Pathway: Biosynthesis of amino acids - Dermatophilus congolensis
KEGG pathway dco01230
Organism: Dermatophilus congolensis (Prokaryotes > Bacteria > Actinomycetota > Dermatophilus)
Projected from a reference pathway through KEGG orthologs, so not all of it need apply to this organism.
Class: Pathway map

This map presents a modular architecture of the biosynthesis pathways of twenty amino acids, which may be viewed as consisting of the core part and its extensions. The core part is the KEGG module for conversion of three-carbon compounds from glyceraldehyde-3P to pyruvate, together with the pathways around serine and glycine. This KEGG module is the most conserved one in the KEGG MODULE database and is found in almost all the completely sequenced genomes. The extensions are the pathways containing the reaction modules RM001, RM033, RM032, and RM002 for biosynthesis of branched-chain amino acids (left) and basic amino acids (bottom), and the pathways for biosynthesis of histidine and aromatic amino acids (top right). It is interesting to note that the so-called essential amino acids that cannot be synthesized in human and other organisms generally appear in these extensions. Furthermore, the bottom extension of basic amino acids appears to be most divergent containing multiple pathways for lysine biosynthesis and multiple gene sets for arginine biosynthesis.

Methionine biosynthesis, aspartate => homoserine => methionine (module M00017, complete in this genome):
1. L-Aspartate => 4-Phospho-L-aspartate. ATP + L-Aspartate <=> ADP + 4-Phospho-L-aspartate (R00480, EC 2.7.2.4). Catalysed by aspartate kinase: lysC (SAMEA4475696_0602).
2. 4-Phospho-L-aspartate => L-Aspartate 4-semialdehyde. L-Aspartate 4-semialdehyde + Orthophosphate + NADP+ <=> 4-Phospho-L-aspartate + NADPH + H+ (R02291, EC 1.2.1.11). Catalysed by aspartate-semialdehyde dehydrogenase: asd (SAMEA4475696_0215).
3. L-Aspartate 4-semialdehyde => L-Homoserine. L-Homoserine + NAD+ <=> L-Aspartate 4-semialdehyde + NADH + H+ (R01773, EC 1.1.1.3). Catalysed by homoserine dehydrogenase: hom (SAMEA4475696_0939). Alternatively: L-Homoserine + NADP+ <=> L-Aspartate 4-semialdehyde + NADPH + H+ (R01775, EC 1.1.1.3). Catalysed by homoserine dehydrogenase: hom.
4. L-Homoserine => O-Succinyl-L-homoserine. Succinyl-CoA + L-Homoserine <=> CoA + O-Succinyl-L-homoserine (R01777, EC 2.3.1.46). Catalysed by homoserine O-succinyltransferase/O-acetyltransferase: metA (SAMEA4475696_0010).
5. O-Succinyl-L-homoserine => L-Cystathionine. O-Succinyl-L-homoserine + L-Cysteine <=> L-Cystathionine + Succinate (R03260, EC 2.5.1.48). Catalysed by cystathionine gamma-synthase: metB (SAMEA4475696_0532).
6. From the product of step 3: L-Homoserine => O-Phospho-L-homoserine. ATP + L-Homoserine <=> ADP + O-Phospho-L-homoserine (R01771, EC 2.7.1.39). Catalysed by homoserine kinase: thrB (SAMEA4475696_0940).
7. O-Phospho-L-homoserine => L-Cystathionine. Reaction R13363. No gene is listed for this step.
8. L-Cystathionine => L-Homocysteine. L-Cystathionine + H2O <=> L-Homocysteine + Ammonia + Pyruvate (R01286, EC 4.4.1.13). Catalysed by cysteine-S-conjugate beta-lyase: patB (SAMEA4475696_0214).
9. L-Homocysteine => L-Methionine. 5-Methyltetrahydrofolate + L-Homocysteine <=> Tetrahydrofolate + L-Methionine (R00946, EC 2.1.1.13). Catalysed by 5-methyltetrahydrofolate--homocysteine methyltransferase: metH_2 (SAMEA4475696_1722).

Glycolysis, core module involving three-carbon compounds (module M00002, complete in this genome):
1. Glycerone phosphate <=> D-Glyceraldehyde 3-phosphate. D-Glyceraldehyde 3-phosphate <=> Glycerone phosphate (R01015, EC 5.3.1.1). Catalysed by triosephosphate isomerase (TIM): tpiA (SAMEA4475696_1790).
2. D-Glyceraldehyde 3-phosphate <=> 3-Phospho-D-glyceroyl phosphate. D-Glyceraldehyde 3-phosphate + Orthophosphate + NAD+ <=> 3-Phospho-D-glyceroyl phosphate + NADH + H+ (R01061, EC 1.2.1.12). Catalysed by glyceraldehyde 3-phosphate dehydrogenase (phosphorylating): gapA (SAMEA4475696_1792).
3. 3-Phospho-D-glyceroyl phosphate <=> 3-Phospho-D-glycerate. ATP + 3-Phospho-D-glycerate <=> ADP + 3-Phospho-D-glyceroyl phosphate (R01512, EC 2.7.2.3). Catalysed by phosphoglycerate kinase: pgk (SAMEA4475696_1791).
4. 3-Phospho-D-glycerate <=> 2-Phospho-D-glycerate. 2-Phospho-D-glycerate <=> 3-Phospho-D-glycerate (R01518, EC 5.4.2.11). Catalysed by 2,3-bisphosphoglycerate-dependent phosphoglycerate mutase: gpmA_1 (SAMEA4475696_0883).
5. 2-Phospho-D-glycerate <=> Phosphoenolpyruvate. 2-Phospho-D-glycerate <=> Phosphoenolpyruvate + H2O (R00658, EC 4.2.1.11). Catalysed by enolase 1/2/3: eno (SAMEA4475696_2162).
6. Phosphoenolpyruvate => Pyruvate. ATP + Pyruvate <=> ADP + Phosphoenolpyruvate (R00200, EC 2.7.1.40). Catalysed by pyruvate kinase: pyk (SAMEA4475696_1812).

Pentose phosphate pathway, non-oxidative phase, fructose-6P => ribose-5P (module M00007, complete in this genome):
1. D-Fructose 6-phosphate + D-Glyceraldehyde 3-phosphate <=> D-Erythrose 4-phosphate + D-Xylulose 5-phosphate (R01067, EC 2.2.1.1). Catalysed by transketolase: tkt (SAMEA4475696_1785).
2. D-Erythrose 4-phosphate + D-Fructose 6-phosphate <=> Sedoheptulose 7-phosphate + D-Glyceraldehyde 3-phosphate. Sedoheptulose 7-phosphate + D-Glyceraldehyde 3-phosphate <=> D-Erythrose 4-phosphate + D-Fructose 6-phosphate (R08575, EC 2.2.1.2). Catalysed by transaldolase: tal (SAMEA4475696_1786).
3. Sedoheptulose 7-phosphate + D-Glyceraldehyde 3-phosphate <=> D-Ribose 5-phosphate + D-Xylulose 5-phosphate (R01641, EC 2.2.1.1). Catalysed by transketolase: tkt.
4. D-Xylulose 5-phosphate <=> D-Ribulose 5-phosphate. D-Ribulose 5-phosphate <=> D-Xylulose 5-phosphate (R01529, EC 5.1.3.1). Catalysed by ribulose-phosphate 3-epimerase: rpe (SAMEA4475696_1274).
5. D-Ribulose 5-phosphate <=> D-Ribose 5-phosphate. D-Ribose 5-phosphate <=> D-Ribulose 5-phosphate (R01056, EC 5.3.1.6). Catalysed by ribose 5-phosphate isomerase B: rpiB (SAMEA4475696_1408).

Citrate cycle, first carbon oxidation, oxaloacetate => 2-oxoglutarate (module M00010, complete in this genome):
1. Oxaloacetate + Acetyl-CoA => Citrate. Citrate + CoA <=> Acetyl-CoA + H2O + Oxaloacetate (R00351, EC 2.3.3.1). Catalysed by citrate synthase: gltA2 (SAMEA4475696_0218).
2. Citrate => Isocitrate. Citrate <=> cis-Aconitate + H2O (R01325, EC 4.2.1.3). Catalysed by aconitate hydratase A / 2-methylisocitrate dehydratase: acnA (SAMEA4475696_1849). Then: Isocitrate <=> cis-Aconitate + H2O (R01900, EC 4.2.1.3). Catalysed by aconitate hydratase A / 2-methylisocitrate dehydratase: acnA. Alternatively: Citrate <=> Isocitrate (R01324, EC 4.2.1.3). Catalysed by aconitate hydratase A / 2-methylisocitrate dehydratase: acnA.
3. Isocitrate => 2-Oxoglutarate. Isocitrate + NADP+ <=> Oxalosuccinate + NADPH + H+ (R01899, EC 1.1.1.42). Catalysed by isocitrate dehydrogenase: icd (SAMEA4475696_0762). Then: Oxalosuccinate <=> 2-Oxoglutarate + CO2 (R00268, EC 1.1.1.42). Catalysed by isocitrate dehydrogenase: icd. Alternatively: Isocitrate + NADP+ <=> 2-Oxoglutarate + CO2 + NADPH + H+ (R00267, EC 1.1.1.42). Catalysed by isocitrate dehydrogenase: icd.

Arginine biosynthesis, ornithine => arginine (module M00844, complete in this genome):
1. Carbamoyl phosphate + L-Ornithine => L-Citrulline. Carbamoyl phosphate + L-Ornithine <=> Orthophosphate + L-Citrulline (R01398, EC 2.1.3.3). Catalysed by ornithine carbamoyltransferase: argF (SAMEA4475696_1118).
2. L-Citrulline + L-Aspartate => N-(L-Arginino)succinate. ATP + L-Citrulline + L-Aspartate <=> AMP + Diphosphate + N-(L-Arginino)succinate (R01954, EC 6.3.4.5). Catalysed by argininosuccinate synthase: argG (SAMEA4475696_1535).
3. N-(L-Arginino)succinate => L-Arginine + Fumarate. N-(L-Arginino)succinate <=> Fumarate + L-Arginine (R01086, EC 4.3.2.1). Catalysed by argininosuccinate lyase: argH (SAMEA4475696_1200).

Cysteine biosynthesis, serine => cysteine (module M00021, complete in this genome):
1. L-Serine => O-Acetyl-L-serine. L-Serine + Acetyl-CoA <=> O-Acetyl-L-serine + CoA (R00586, EC 2.3.1.30). Catalysed by serine O-acetyltransferase: cysE_1 (SAMEA4475696_0500), cysE_2 (SAMEA4475696_0959).
2. O-Acetyl-L-serine + Hydrogen sulfide => L-Cysteine. O-Acetyl-L-serine + Hydrogen sulfide <=> L-Cysteine + Acetate (R00897, EC 2.5.1.47). Catalysed by cysteine synthase: cysK1 (SAMEA4475696_0574).

Lysine biosynthesis, succinyl-DAP pathway, aspartate => lysine (module M00016, partly present):
1. L-Aspartate => 4-Phospho-L-aspartate. Reaction R00480 (lysC), as in step 1 of module M00017.
2. 4-Phospho-L-aspartate => L-Aspartate 4-semialdehyde. Reaction R02291 (asd), as in step 2 of module M00017.
3. L-Aspartate 4-semialdehyde => (2S,4S)-4-Hydroxy-2,3,4,5-tetrahydrodipicolinate. L-Aspartate 4-semialdehyde + Pyruvate <=> (2S,4S)-4-Hydroxy-2,3,4,5-tetrahydrodipicolinate + H2O (R10147, EC 4.3.3.7). Catalysed by 4-hydroxy-tetrahydrodipicolinate synthase: dapA_1 (SAMEA4475696_0317), dapA_2 (SAMEA4475696_1460).
4. (2S,4S)-4-Hydroxy-2,3,4,5-tetrahydrodipicolinate => 2,3,4,5-Tetrahydrodipicolinate. 2,3,4,5-Tetrahydrodipicolinate + NAD+ + H2O <=> (2S,4S)-4-Hydroxy-2,3,4,5-tetrahydrodipicolinate + NADH + H+ (R04198, EC 1.17.1.8). Catalysed by 4-hydroxy-tetrahydrodipicolinate reductase: dapB (SAMEA4475696_1457). Alternatively: 2,3,4,5-Tetrahydrodipicolinate + NADP+ + H2O <=> (2S,4S)-4-Hydroxy-2,3,4,5-tetrahydrodipicolinate + NADPH + H+ (R04199, EC 1.17.1.8). Catalysed by 4-hydroxy-tetrahydrodipicolinate reductase: dapB.
5. 2,3,4,5-Tetrahydrodipicolinate => N-Succinyl-2-L-amino-6-oxoheptanedioate. Succinyl-CoA + 2,3,4,5-Tetrahydrodipicolinate + H2O <=> CoA + N-Succinyl-2-L-amino-6-oxoheptanedioate (R04365, EC 2.3.1.117). Catalysed by 2,3,4,5-tetrahydropyridine-2,6-dicarboxylate N-succinyltransferase: dapD (SAMEA4475696_1997).
6. N-Succinyl-2-L-amino-6-oxoheptanedioate => N-Succinyl-LL-2,6-diaminoheptanedioate. Reaction R04475. No gene is listed for this step.
7. N-Succinyl-LL-2,6-diaminoheptanedioate => LL-2,6-Diaminoheptanedioate. N-Succinyl-LL-2,6-diaminoheptanedioate + H2O <=> Succinate + LL-2,6-Diaminoheptanedioate (R02734, EC 3.5.1.18). Catalysed by succinyl-diaminopimelate desuccinylase: dapE_2 (SAMEA4475696_1996).
8. LL-2,6-Diaminoheptanedioate <=> meso-2,6-Diaminoheptanedioate (R02735, EC 5.1.1.7). Catalysed by diaminopimelate epimerase: dapF (SAMEA4475696_1479).
9. meso-2,6-Diaminoheptanedioate => L-Lysine. meso-2,6-Diaminoheptanedioate <=> L-Lysine + CO2 (R00451, EC 4.1.1.20). Catalysed by diaminopimelate decarboxylase: lysA_1 (SAMEA4475696_0830), lysA_2 (SAMEA4475696_0938).

Valine/isoleucine biosynthesis, pyruvate => valine / 2-oxobutanoate => isoleucine (module M00019, partly present):
1. Pyruvate => (S)-2-Acetolactate. (S)-2-Acetolactate + CO2 <=> 2 Pyruvate (R00226, EC 2.2.1.6). Catalysed by acetolactate synthase I/II/III large subunit: ilvB1 (SAMEA4475696_1010); acetolactate synthase I/III small subunit: ilvH (SAMEA4475696_1011).
2. (S)-2-Acetolactate <=> 3-Hydroxy-3-methyl-2-oxobutanoic acid (R05071, EC 1.1.1.86). Catalysed by ketol-acid reductoisomerase: ilvC (SAMEA4475696_1012).
3. 3-Hydroxy-3-methyl-2-oxobutanoic acid => (R)-2,3-Dihydroxy-3-methylbutanoate. (R)-2,3-Dihydroxy-3-methylbutanoate + NADP+ <=> 3-Hydroxy-3-methyl-2-oxobutanoic acid + NADPH + H+ (R04440, EC 1.1.1.86). Catalysed by ketol-acid reductoisomerase: ilvC.
- Alternative to steps 2-3: (S)-2-Acetolactate => (R)-2,3-Dihydroxy-3-methylbutanoate. (R)-2,3-Dihydroxy-3-methylbutanoate + NADP+ <=> (S)-2-Acetolactate + NADPH + H+ (R04439, EC 1.1.1.86). Catalysed by ketol-acid reductoisomerase: ilvC.
4. (R)-2,3-Dihydroxy-3-methylbutanoate => 3-Methyl-2-oxobutanoic acid. Reaction R04441. No gene is listed for this step.
5. 3-Methyl-2-oxobutanoic acid <=> L-Valine. L-Valine + 2-Oxoglutarate <=> 3-Methyl-2-oxobutanoic acid + L-Glutamate (R01214, EC 2.6.1.42). Catalysed by branched-chain amino acid aminotransferase: ilvE (SAMEA4475696_1014).
6. New starting compound: 2-Oxobutanoate => (S)-2-Aceto-2-hydroxybutanoate. Pyruvate + 2-Oxobutanoate <=> (S)-2-Aceto-2-hydroxybutanoate + CO2 (R08648, EC 2.2.1.6). Catalysed by acetolactate synthase I/II/III large subunit: ilvB1; acetolactate synthase I/III small subunit: ilvH.
7. (S)-2-Aceto-2-hydroxybutanoate <=> (R)-3-Hydroxy-3-methyl-2-oxopentanoate (R05069, EC 1.1.1.86). Catalysed by ketol-acid reductoisomerase: ilvC.
8. (R)-3-Hydroxy-3-methyl-2-oxopentanoate => (R)-2,3-Dihydroxy-3-methylpentanoate. (R)-2,3-Dihydroxy-3-methylpentanoate + NADP+ <=> (R)-3-Hydroxy-3-methyl-2-oxopentanoate + NADPH + H+ (R05068, EC 1.1.1.86). Catalysed by ketol-acid reductoisomerase: ilvC.
9. (R)-2,3-Dihydroxy-3-methylpentanoate => (S)-3-Methyl-2-oxopentanoic acid. Reaction R05070. No gene is listed for this step.
10. (S)-3-Methyl-2-oxopentanoic acid <=> L-Isoleucine. L-Isoleucine + 2-Oxoglutarate <=> (S)-3-Methyl-2-oxopentanoic acid + L-Glutamate (R02199, EC 2.6.1.42). Catalysed by branched-chain amino acid aminotransferase: ilvE.

Shikimate pathway, phosphoenolpyruvate + erythrose-4P => chorismate (module M00022, partly present):
1. Phosphoenolpyruvate + D-Erythrose 4-phosphate => 2-Dehydro-3-deoxy-D-arabino-heptonate 7-phosphate. Phosphoenolpyruvate + D-Erythrose 4-phosphate + H2O <=> 2-Dehydro-3-deoxy-D-arabino-heptonate 7-phosphate + Orthophosphate (R01826, EC 2.5.1.54). Catalysed by 3-deoxy-7-phosphoheptulonate synthase: aroH (SAMEA4475696_1902).
2. 2-Dehydro-3-deoxy-D-arabino-heptonate 7-phosphate => 3-Dehydroquinate. 2-Dehydro-3-deoxy-D-arabino-heptonate 7-phosphate <=> 3-Dehydroquinate + Orthophosphate (R03083, EC 4.2.3.4). Catalysed by 3-dehydroquinate synthase: aroB (SAMEA4475696_1244).
3. 3-Dehydroquinate => 3-Dehydroshikimate. 3-Dehydroquinate <=> 3-Dehydroshikimate + H2O (R03084, EC 4.2.1.10). Catalysed by 3-dehydroquinate dehydratase I: aroD (SAMEA4475696_0522).
4. 3-Dehydroshikimate => Shikimate. Reaction R02413. No gene is listed for this step.
5. Shikimate => Shikimate 3-phosphate. ATP + Shikimate <=> ADP + Shikimate 3-phosphate (R02412, EC 2.7.1.71). Catalysed by shikimate kinase: aroK (SAMEA4475696_1243).
6. Shikimate 3-phosphate => 5-O-(1-Carboxyvinyl)-3-phosphoshikimate. Phosphoenolpyruvate + Shikimate 3-phosphate <=> Orthophosphate + 5-O-(1-Carboxyvinyl)-3-phosphoshikimate (R03460, EC 2.5.1.19). Catalysed by 3-phosphoshikimate 1-carboxyvinyltransferase: aroA (SAMEA4475696_1954).
7. 5-O-(1-Carboxyvinyl)-3-phosphoshikimate => Chorismate. 5-O-(1-Carboxyvinyl)-3-phosphoshikimate <=> Chorismate + Orthophosphate (R01714, EC 4.2.3.5). Catalysed by chorismate synthase: aroC (SAMEA4475696_1242).

Tryptophan biosynthesis, chorismate => tryptophan (module M00023, partly present):
1. Chorismate => Anthranilate. Chorismate + Ammonia <=> Anthranilate + Pyruvate + H2O (R00985, EC 4.1.3.27). Catalysed by anthranilate synthase component I: trpE (SAMEA4475696_1823). Alternatively: Chorismate + L-Glutamine <=> Anthranilate + Pyruvate + L-Glutamate (R00986, EC 4.1.3.27). Catalysed by anthranilate synthase component I: trpE.
2. Anthranilate => N-(5-Phospho-D-ribosyl)anthranilate. N-(5-Phospho-D-ribosyl)anthranilate + Diphosphate <=> Anthranilate + 5-Phospho-alpha-D-ribose 1-diphosphate (R01073, EC 2.4.2.18). Catalysed by anthranilate phosphoribosyltransferase: trpD (SAMEA4475696_1908).
3. N-(5-Phospho-D-ribosyl)anthranilate <=> 1-(2-Carboxyphenylamino)-1-deoxy-D-ribulose 5-phosphate (R03509, EC 5.3.1.24). Catalysed by phosphoribosylanthranilate isomerase: trpF (SAMEA4475696_0472).
4. 1-(2-Carboxyphenylamino)-1-deoxy-D-ribulose 5-phosphate => Indoleglycerol phosphate. 1-(2-Carboxyphenylamino)-1-deoxy-D-ribulose 5-phosphate <=> Indoleglycerol phosphate + CO2 + H2O (R03508, EC 4.1.1.48). Catalysed by indole-3-glycerol phosphate synthase: trpC (SAMEA4475696_1820).
5. Indoleglycerol phosphate => L-Tryptophan. L-Serine + Indoleglycerol phosphate <=> L-Tryptophan + D-Glyceraldehyde 3-phosphate + H2O (R02722, EC 4.2.1.20). Catalysed by tryptophan synthase alpha chain: trpA (SAMEA4475696_1818); tryptophan synthase beta chain: trpB (SAMEA4475696_1819).

Formaldehyde assimilation, ribulose monophosphate pathway (module M00345, partly present):
1. D-Ribulose 5-phosphate + Formaldehyde <=> D-arabino-Hex-3-ulose 6-phosphate. Reaction R05338. No gene is listed for this step.
2. D-arabino-Hex-3-ulose 6-phosphate <=> D-Fructose 6-phosphate. Reaction R05339. No gene is listed for this step.
3. D-Fructose 6-phosphate <=> D-Fructose 1,6-bisphosphate. ATP + D-Fructose 6-phosphate <=> ADP + D-Fructose 1,6-bisphosphate (R00756, EC 2.7.1.11). Catalysed by 6-phosphofructokinase 1: pfkA (SAMEA4475696_0626).
4. D-Fructose 1,6-bisphosphate <=> D-Glyceraldehyde 3-phosphate. D-Fructose 1,6-bisphosphate <=> Glycerone phosphate + D-Glyceraldehyde 3-phosphate (R01068, EC 4.1.2.13). Catalysed by fructose-bisphosphate aldolase, class II: fba (SAMEA4475696_2374).

Further reactions:
- N-Acetyl-L-citrulline => L-Citrulline. N-Acetyl-L-citrulline + H2O <=> Acetate + L-Citrulline (R09107, EC 3.5.1.16). Catalysed by acetylornithine deacetylase: argE (SAMEA4475696_0130).
- L-Methionine => S-Adenosyl-L-methionine. Orthophosphate + Diphosphate + S-Adenosyl-L-methionine <=> ATP + L-Methionine + H2O (R00177, EC 2.5.1.6). Catalysed by S-adenosylmethionine synthetase: metK (SAMEA4475696_1270).
- N-Acetylornithine => L-Ornithine. N-Acetylornithine + H2O <=> Acetate + L-Ornithine (R00669, EC 3.5.1.16). Catalysed by acetylornithine deacetylase: argE.
- O-Phospho-L-homoserine => L-Threonine. O-Phospho-L-homoserine + H2O <=> L-Threonine + Orthophosphate (R01466, EC 4.2.3.1). Catalysed by threonine synthase: thrC (SAMEA4475696_1947).
- (S)-1-Pyrroline-5-carboxylate => L-Proline. L-Proline + NADP+ <=> (S)-1-Pyrroline-5-carboxylate + NADPH + H+ (R01251, EC 1.5.1.2). Catalysed by pyrroline-5-carboxylate reductase: proC (SAMEA4475696_0675).
- Chorismate <=> Prephenate (R01715, EC 5.4.99.5). Catalysed by chorismate mutase: tyrA (SAMEA4475696_1265).
- Phenylpyruvate => L-Phenylalanine. L-Phenylalanine + 2-Oxoglutarate <=> Phenylpyruvate + L-Glutamate (R00694, EC 2.6.1.9). Catalysed by histidinol-phosphate aminotransferase: pat (SAMEA4475696_0555), cobD (SAMEA4475696_1929).
- 3-(4-Hydroxyphenyl)pyruvate => L-Tyrosine. L-Tyrosine + 2-Oxoglutarate <=> 3-(4-Hydroxyphenyl)pyruvate + L-Glutamate (R00734, EC 2.6.1.9). Catalysed by histidinol-phosphate aminotransferase: pat, cobD.
- D-Ribose 5-phosphate => 5-Phospho-alpha-D-ribose 1-diphosphate. ATP + D-Ribose 5-phosphate <=> AMP + 5-Phospho-alpha-D-ribose 1-diphosphate (R01049, EC 2.7.6.1). Catalysed by ribose-phosphate pyrophosphokinase: prs_2 (SAMEA4475696_1709), prs_3 (SAMEA4475696_2199).
- N-(5'-Phospho-D-1'-ribulosylformimino)-5-amino-1-(5''-phospho-D-ribosyl)-4-imidazolecarboxamide => D-erythro-1-(Imidazol-4-yl)glycerol 3-phosphate. N-(5'-Phospho-D-1'-ribulosylformimino)-5-amino-1-(5''-phospho-D-ribosyl)-4-imidazolecarboxamide + L-Glutamine <=> D-erythro-1-(Imidazol-4-yl)glycerol 3-phosphate + 1-(5'-Phosphoribosyl)-5-amino-4-imidazolecarboxamide + L-Glutamate (R04558, EC 4.3.2.10). Catalysed by imidazole glycerol-phosphate synthase subunit HisH: hisH (SAMEA4475696_1188).
- 3-(Imidazol-4-yl)-2-oxopropyl phosphate => L-Histidinol phosphate. L-Histidinol phosphate + 2-Oxoglutarate <=> 3-(Imidazol-4-yl)-2-oxopropyl phosphate + L-Glutamate (R03243, EC 2.6.1.9). Catalysed by histidinol-phosphate aminotransferase: pat, cobD.
- L-Histidinol phosphate => L-Histidinol. L-Histidinol phosphate + H2O <=> L-Histidinol + Orthophosphate (R03013, EC 3.1.3.15). Catalysed by histidinol-phosphatase: hisN (SAMEA4475696_1956).
- Pyruvate => Oxaloacetate. ATP + Pyruvate + HCO3- <=> ADP + Orthophosphate + Oxaloacetate (R00344, EC 6.4.1.1). Catalysed by pyruvate carboxylase: cfiB_2 (SAMEA4475696_1034).
- 3-Methyl-2-oxobutanoic acid => alpha-Isopropylmalate. alpha-Isopropylmalate + CoA <=> Acetyl-CoA + 3-Methyl-2-oxobutanoic acid + H2O (R01213, EC 2.3.3.13). Catalysed by 2-isopropylmalate synthase: leuA (SAMEA4475696_1530).
- L-Aspartate => L-Asparagine. ATP + L-Aspartate + L-Glutamine + H2O <=> AMP + Diphosphate + L-Asparagine + L-Glutamate (R00578, EC 6.3.5.4). Catalysed by asparagine synthase (glutamine-hydrolysing): asnB (SAMEA4475696_2192).
- L-Glutamate => L-Glutamine. ATP + L-Glutamate + Ammonia <=> ADP + Orthophosphate + L-Glutamine (R00253, EC 6.3.1.2). Catalysed by glutamine synthetase: glnA_1 (SAMEA4475696_1839), glnA_2 (SAMEA4475696_1844).
- L-Glutamine => L-Glutamate. 2 L-Glutamate + NADP+ <=> L-Glutamine + 2-Oxoglutarate + NADPH + H+ (R00114, EC 1.4.1.13). Catalysed by glutamate synthase (NADPH) large chain: gltB (SAMEA4475696_1814); glutamate synthase (NADPH) small chain: gltD (SAMEA4475696_1813).
- L-Threonine <=> Glycine. L-Threonine <=> Glycine + Acetaldehyde (R00751, EC 4.1.2.48). Catalysed by threonine aldolase: ltaE_1 (SAMEA4475696_0856), ltaE_2 (SAMEA4475696_0910).
- Glycine <=> L-Serine. 5,10-Methylenetetrahydrofolate + Glycine + H2O <=> Tetrahydrofolate + L-Serine (R00945, EC 2.1.2.1). Catalysed by glycine hydroxymethyltransferase: glyA (SAMEA4475696_1013).
- L-Serine => Pyruvate. L-Serine <=> Pyruvate + Ammonia (R00220, EC 4.3.1.17). Catalysed by L-serine dehydratase: sdaA (SAMEA4475696_0068).
- 2-Oxoglutarate <=> L-Glutamate. L-Alanine + 2-Oxoglutarate <=> Pyruvate + L-Glutamate (R00258, EC 2.6.1.2). Catalysed by alanine-synthesizing transaminase: aspC (SAMEA4475696_0424).
- (S)-1-Pyrroline-5-carboxylate => L-Proline. L-Proline + NAD+ <=> (S)-1-Pyrroline-5-carboxylate + NADH + H+ (R01248, EC 1.5.1.2). Catalysed by pyrroline-5-carboxylate reductase: proC.
- O-Phospho-L-serine => L-Cysteine. O-Phospho-L-serine + Hydrogen sulfide <=> L-Cysteine + Orthophosphate (R07274, EC 2.5.1.47). Catalysed by cysteine synthase: cysK1.
- L-Leucine <=> 4-Methyl-2-oxopentanoate. L-Leucine + 2-Oxoglutarate <=> 4-Methyl-2-oxopentanoate + L-Glutamate (R01090, EC 2.6.1.42). Catalysed by branched-chain amino acid aminotransferase: ilvE.

Modules complete in this genome:
- Cysteine biosynthesis, serine => cysteine (M00021)
- Citrate cycle, first carbon oxidation, oxaloacetate => 2-oxoglutarate (M00010)
- Glycolysis, core module involving three-carbon compounds (M00002)
- PRPP biosynthesis, ribose-5P => PRPP (M00005)
- Pentose phosphate pathway, non-oxidative phase, fructose-6P => ribose-5P (M00007)
- Methionine biosynthesis, aspartate => homoserine => methionine (M00017)
- Threonine biosynthesis, aspartate => homoserine => threonine (M00018)
- Arginine biosynthesis, ornithine => arginine (M00844)
